Butanoate metabolism in an organism or community that the file does not name
Subsystem of SRR9221926.asm1 (Gibbons-Lab/2021_microbiome_course_data), a genome-scale metabolic model of an organism or community that the file does not name. It holds 16 reactions and 10 genes.
The model file names no subsystems; reactions are grouped by the subsystem or pathway that their identifiers have in BiGG, VMH, KEGG or MetaCyc, so a group may be only a fragment of its pathway.

1. Alcohol dehydrogenase (butanol) NADP depnedent (ALCD4y), EC 1.1.1.-, 1.1.1.1, 1.1.1.188, 1.1.1.2, 1.1.1.21
   Butanol + NADP+ → Butanal + H+ + NADPH  (cytosol)
   Genes: k141_2350_98

2. Butanol synthase (BTS), EC 1.1.1.-
   Butanal + H+ + NADH ⇌ 1-Butanol + NAD+  (cytosol)
   Genes: k141_1374_1 or k141_2350_98

3. Butanol synthase (NADPH) (BTS_nadph), EC 1.1.1.-, 1.1.1.1, 1.1.1.188, 1.1.1.2, 1.1.1.21
   Butanal + H+ + NADPH → 1-Butanol + NADP+  (cytosol)
   Genes: k141_2350_98 or k141_2395_134

4. 3-HYDROXYBUTYRATE-DEHYDROGENASE-RXN (BDH), EC 1.1.1.30
   (R)-3-Hydroxybutanoate + NAD+ ⇌ Acetoacetate + H+ + NADH  (cytosol)
   Genes: k141_1374_1 or k141_782_25

5. BNOCA
   Butanoyl-CoA + H+ + NADPH → Butanal + CoA + NADP+  (cytosol)
   Genes: k141_2350_98

6. Butyryl-coA reductase (NADH) (BTCOARx), EC 1.2.1.10, 1.2.1.57, 1.2.1.87
   Butanoyl-CoA + H+ + NADH → Butanal + CoA + NAD+  (cytosol)
   Genes: k141_2350_98

7. R R  butanediol dehydrogenase (BTDD_RR), EC 1.1.1.4
   R R 2 3 Butanediol + NAD+ ⇌ R Acetoin + H+ + NADH  (cytosol)
   Genes: k141_1374_1

8. Acetoin dehydrogenase (ACTD), EC 1.1.1.303
   R Acetoin + NAD+ → Diacetyl + H+ + NADH  (cytosol)
   Genes: k141_1374_1

9. ACTD_1
   Diacetyl + NADH + H+ → R Acetoin + NAD+  (cytosol)
   Genes: k141_623_101

10. Acetoin dehydrogenase (ACTDa)
   R Acetoin + NADP+ → Diacetyl + H+ + NADPH  (cytosol)
   Genes: k141_1374_1

11. SAOR
   Diacetyl + NADH + H+ → S-acetoin + NAD+  (cytosol)
   Genes: k141_623_101

12. AAAN
   Acetaldehyde + Acetyl-CoA + H+ + NADH ⇌ S-acetoin + CoA + NAD+  (cytosol)
   Genes: k141_625_26

13. Butyrate kinase (BUTKr), EC 2.7.2.7
   ATP + Butyrate (n-C4:0) ⇌ ADP + Butanoyl phosphate  (cytosol)

14. Phosphate butyryltransferase (PBUTT), EC 2.3.1.19
   Butanoyl-CoA + Phosphate ⇌ Butanoyl phosphate + CoA  (cytosol)
   Genes: k141_2395_79

15. HCO3 equilibration reaction (HCO3E), EC 4.2.1.1
   CO2 + H2O ⇌ H+ + Bicarbonate  (cytosol)
   Genes: k141_623_708 (can also be spontaneous)

16. HMGL_2
   Hydroxymethylglutaryl CoA → Acetoacetate + Acetyl-CoA  (cytosol)
   Genes: k141_707_74 or k141_782_311